A KEGG organism pathway
Organism: Muribaculum intestinale (Prokaryotes > Bacteria > Bacteroidota > Muribaculum) (part 2 of 2)
Genes are placed on KEGG's reference pathway by orthology. The organism may not use every step.

Further reactions:
- L-Arogenate <=> L-Phenylalanine. L-Arogenate <=> L-Phenylalanine + H2O + CO2 (R00691, EC 4.2.1.51). Catalysed by prephenate dehydratase: A4V02_01830.
- trans,trans-Farnesyl diphosphate <=> di-trans,poly-cis-Undecaprenyl diphosphate. trans,trans-Farnesyl diphosphate + 8 Isopentenyl diphosphate <=> di-trans,poly-cis-Undecaprenyl diphosphate + 8 Diphosphate (R06447, EC 2.5.1.31). Catalysed by undecaprenyl diphosphate synthase: A4V02_13400.
- trans,trans-Farnesyl diphosphate <=> all-trans-Octaprenyl diphosphate. trans,trans-Farnesyl diphosphate + 5 Isopentenyl diphosphate <=> all-trans-Octaprenyl diphosphate + 5 Diphosphate (R09248, EC 2.5.1.90). Catalysed by octaprenyl-diphosphate synthase: A4V02_00895.
- Acyl-carrier protein + Malonyl-CoA <=> Malonyl-[acyl-carrier protein]. Malonyl-CoA + Acyl-carrier protein <=> CoA + Malonyl-[acyl-carrier protein] (R01626, EC 2.3.1.39). Catalysed by [acyl-carrier-protein] S-malonyltransferase: A4V02_07030.
- Acetate <=> Acetyl-CoA. ATP + Acetate + CoA <=> AMP + Diphosphate + Acetyl-CoA (R00235, EC 6.2.1.1). Catalysed by acetyl-CoA synthetase: A4V02_13605.
- cis-beta-D-Glucosyl-2-hydroxycinnamate <=> cis-2-Hydroxycinnamate. cis-beta-D-Glucosyl-2-hydroxycinnamate + H2O <=> cis-2-Hydroxycinnamate + D-Glucose (R04998, EC 3.2.1.21). Catalysed by beta-glucosidase: A4V02_00970, A4V02_01250, A4V02_04355, A4V02_08545, A4V02_09070, A4V02_09075, A4V02_13290.
- Malonyl-CoA <=> Dodecanoyl-[acyl-carrier protein]. Malonyl-CoA + Acetyl-CoA <=> Dodecanoyl-[acyl-carrier protein] (R11671). Catalysed by 3-oxoacyl-[acyl-carrier protein] reductase: A4V02_06265, A4V02_08750; enoyl-[acyl-carrier protein] reductase I: A4V02_07315; [acyl-carrier-protein] S-malonyltransferase: A4V02_07030.
- L-Aspartate <=> Oxaloacetate. L-Aspartate + 2-Oxoglutarate <=> Oxaloacetate + L-Glutamate (R00355, EC 2.6.1.1). Catalysed by aspartate aminotransferase: A4V02_04875, A4V02_06575.
- Oxaloacetate <=> Phosphoenolpyruvate. ATP + Oxaloacetate <=> ADP + Phosphoenolpyruvate + CO2 (R00341, EC 4.1.1.49). Catalysed by phosphoenolpyruvate carboxykinase (ATP): A4V02_12965.
- Pyruvate <=> Phosphoenolpyruvate. ATP + Pyruvate <=> ADP + Phosphoenolpyruvate (R00200, EC 2.7.1.40). Catalysed by pyruvate kinase: A4V02_09970.
- Pyruvate <=> Acetyl-CoA. Pyruvate + CoA + NAD+ <=> Acetyl-CoA + CO2 + NADH + H+ (R00209, EC 1.2.1.104). Catalysed by dihydrolipoyl dehydrogenase: A4V02_05870.
- Pyruvate <=> Acetyl-CoA. 2 Reduced ferredoxin + Acetyl-CoA + CO2 + 2 H+ <=> 2 Oxidized ferredoxin + Pyruvate + CoA (R01196, EC 1.2.7.1, 1.2.7.11). Catalysed by 2-oxoglutarate/2-oxoacid ferredoxin oxidoreductase subunit alpha: A4V02_02515, A4V02_04890; 2-oxoglutarate/2-oxoacid ferredoxin oxidoreductase subunit beta: A4V02_02510, A4V02_04895; pyruvate-ferredoxin/flavodoxin oxidoreductase: A4V02_00355.
- L-Tyrosine <=> 3-(4-Hydroxyphenyl)pyruvate. L-Tyrosine + 2-Oxoglutarate <=> 3-(4-Hydroxyphenyl)pyruvate + L-Glutamate (R00734, EC 2.6.1.1, 2.6.1.9). Catalysed by aspartate aminotransferase: A4V02_04875, A4V02_06575; histidinol-phosphate aminotransferase: A4V02_03365.
- Dimethylallyl diphosphate <=> tRNA containing 6-isopentenyladenosine. Dimethylallyl diphosphate + tRNA adenine <=> Diphosphate + tRNA containing 6-isopentenyladenosine (R01122, EC 2.5.1.75). Catalysed by tRNA dimethylallyltransferase: A4V02_02315, A4V02_07425.
- Dimethylallyl diphosphate <=> 1-Hydroxy-2-methyl-2-butenyl 4-diphosphate. Dimethylallyl diphosphate + 2 Oxidized ferredoxin + H2O <=> 1-Hydroxy-2-methyl-2-butenyl 4-diphosphate + 2 Reduced ferredoxin + 2 H+ (R08210, EC 1.17.7.4). Catalysed by 4-hydroxy-3-methylbut-2-en-1-yl diphosphate reductase: A4V02_04045.
- 2-Oxoglutarate <=> Succinyl-CoA. 2 Reduced ferredoxin + Succinyl-CoA + CO2 + 2 H+ <=> 2 Oxidized ferredoxin + 2-Oxoglutarate + CoA (R01197, EC 1.2.7.11, 1.2.7.3). Catalysed by 2-oxoglutarate/2-oxoacid ferredoxin oxidoreductase subunit alpha: A4V02_02515, A4V02_04890; 2-oxoglutarate/2-oxoacid ferredoxin oxidoreductase subunit beta: A4V02_02510, A4V02_04895; 2-oxoglutarate ferredoxin oxidoreductase subunit delta: A4V02_02520; 2-oxoglutarate ferredoxin oxidoreductase subunit gamma: A4V02_02505.
- 2-Oxoglutarate <=> Succinyl-CoA. 2-Oxoglutarate + CoA + NAD+ <=> Succinyl-CoA + CO2 + NADH + H+ (R08549, EC 1.2.1.105). Catalysed by dihydrolipoyl dehydrogenase: A4V02_05870.
- L-Glutamate <=> 2-Oxoglutarate. 2 L-Glutamate + NADP+ <=> L-Glutamine + 2-Oxoglutarate + NADPH + H+ (R00114, EC 1.4.1.13). Catalysed by glutamate synthase (NADPH) large chain: A4V02_07585; glutamate synthase (NADPH) small chain: A4V02_02100, A4V02_07590, A4V02_09430.
- L-Glutamate <=> L-Glutamyl 5-phosphate. ATP + L-Glutamate <=> ADP + L-Glutamyl 5-phosphate (R00239, EC 2.7.2.11). Catalysed by glutamate 5-kinase: A4V02_13610.
- N-Acetyl-L-glutamate <=> N-Acetyl-L-glutamate 5-phosphate. ATP + N-Acetyl-L-glutamate <=> ADP + N-Acetyl-L-glutamate 5-phosphate (R02649, EC 2.7.2.8). Catalysed by acetylglutamate kinase: A4V02_00135.
- 3-Phospho-D-glycerate <=> 3-Phospho-D-glyceroyl phosphate. ATP + 3-Phospho-D-glycerate <=> ADP + 3-Phospho-D-glyceroyl phosphate (R01512, EC 2.7.2.3). Catalysed by phosphoglycerate kinase: A4V02_07325.
- 3-Phospho-D-glycerate <=> 3-Phosphonooxypyruvate. 3-Phospho-D-glycerate + NAD+ <=> 3-Phosphonooxypyruvate + NADH + H+ (R01513, EC 1.1.1.95). Catalysed by D-3-phosphoglycerate dehydrogenase / 2-oxoglutarate reductase: A4V02_07555.
- L-Serine <=> Pyruvate. L-Serine <=> Pyruvate + Ammonia (R00220, EC 4.3.1.19). Catalysed by threonine dehydratase: A4V02_02385.
- L-Serine <=> O-Phospho-L-serine. O-Phospho-L-serine + H2O <=> L-Serine + Orthophosphate (R00582, EC 3.1.3.3). Catalysed by phosphoserine phosphatase: A4V02_02980.
- O-Phospho-L-serine <=> 3-Phosphonooxypyruvate. O-Phospho-L-serine + 2-Oxoglutarate <=> 3-Phosphonooxypyruvate + L-Glutamate (R04173, EC 2.6.1.52). Catalysed by phosphoserine aminotransferase: A4V02_07560.
- L-Cystathionine <=> L-Homocysteine. L-Cystathionine + H2O <=> L-Homocysteine + Ammonia + Pyruvate (R01286, EC 4.4.1.13). Catalysed by cysteine-S-conjugate beta-lyase: A4V02_08365, A4V02_11755.
- L-Homocysteine <=> L-Methionine. 5-Methyltetrahydrofolate + L-Homocysteine <=> Tetrahydrofolate + L-Methionine (R00946, EC 2.1.1.13). Catalysed by 5-methyltetrahydrofolate--homocysteine methyltransferase: A4V02_08195.
- 2-(2'-Methylthio)ethylmalic acid <=> 3-(2'-Methylthio)ethylmalic acid (R08620, EC 4.2.1.170). Catalysed by 3-isopropylmalate/(R)-2-methylmalate dehydratase large subunit: A4V02_04220.
- 2-Oxo-5-methylthiopentanoic acid <=> Homomethionine. 2-Oxo-5-methylthiopentanoic acid + L-Amino acid <=> Homomethionine + 2-Oxo acid (R08622, EC 2.6.1.-). Catalysed by branched-chain amino acid aminotransferase: A4V02_12055.
- D-Glycerate <=> 2-Phospho-D-glycerate. D-Glycerate + ATP <=> 2-Phospho-D-glycerate + ADP (R08572, EC 2.7.1.165). Catalysed by glycerate 2-kinase: A4V02_00990.
- 2-Phospho-D-glycerate <=> Phosphoenolpyruvate. 2-Phospho-D-glycerate <=> Phosphoenolpyruvate + H2O (R00658, EC 4.2.1.11). Catalysed by enolase 1/2/3: A4V02_12900.
- 2-Phospho-D-glycerate <=> 3-Phospho-D-glycerate (R01518, EC 5.4.2.11, 5.4.2.12). Catalysed by 2,3-bisphosphoglycerate-dependent phosphoglycerate mutase: gpmA (A4V02_02675); 2,3-bisphosphoglycerate-independent phosphoglycerate mutase: A4V02_10230; 2,3-bisphosphoglycerate-independent phosphoglycerate mutase: A4V02_01745.
- Ammonia <=> L-Glutamine. L-Glutamine + H2O <=> L-Glutamate + Ammonia (R00256, EC 6.3.5.5). Catalysed by carbamoyl-phosphate synthase large subunit: A4V02_08465, A4V02_10995; carbamoyl-phosphate synthase small subunit: A4V02_08460.
- L-Proline <=> (S)-1-Pyrroline-5-carboxylate. L-Proline + NAD+ <=> (S)-1-Pyrroline-5-carboxylate + NADH + H+ (R01248, EC 1.5.1.2). Catalysed by pyrroline-5-carboxylate reductase: A4V02_12335.
- L-Proline <=> (S)-1-Pyrroline-5-carboxylate. L-Proline + NADP+ <=> (S)-1-Pyrroline-5-carboxylate + NADPH + H+ (R01251, EC 1.5.1.2). Catalysed by pyrroline-5-carboxylate reductase: A4V02_12335.
- ATP + Glycerol <=> ADP + sn-Glycerol 3-phosphate (R00847, EC 2.7.1.30). Catalysed by glycerol kinase: A4V02_09900.
- CDP-diacylglycerol <=> Phosphatidylserine. CDP-diacylglycerol + L-Serine <=> CMP + Phosphatidylserine (R01800, EC 2.7.8.8). Catalysed by CDP-diacylglycerol---serine O-phosphatidyltransferase: A4V02_12725.
- Phosphatidylserine <=> Phosphatidylethanolamine. Phosphatidylserine <=> Phosphatidylethanolamine + CO2 (R02055, EC 4.1.1.65). Catalysed by phosphatidylserine decarboxylase: A4V02_12730.
- Phosphatidate <=> CDP-diacylglycerol. CTP + Phosphatidate <=> Diphosphate + CDP-diacylglycerol (R01799, EC 2.7.7.41). Catalysed by phosphatidate cytidylyltransferase: A4V02_09340.
- Phosphatidate <=> 1-Acyl-sn-glycerol 3-phosphate. Phosphatidate + CoA <=> 1-Acyl-sn-glycerol 3-phosphate + Acyl-CoA (R02241, EC 2.3.1.51). Catalysed by 1-acyl-sn-glycerol-3-phosphate acyltransferase: A4V02_00800.
- Phosphatidylcholine <=> (9Z,12Z,15Z)-Octadecatrienoic acid. Phosphatidylcholine + H2O <=> 1-Acyl-sn-glycero-3-phosphocholine + (9Z,12Z,15Z)-Octadecatrienoic acid (R07859, EC 3.1.1.4). Catalysed by phospholipase A1/A2: A4V02_11560.
- Phosphatidylcholine <=> (9Z,12Z,15Z)-Octadecatrienoic acid. Phosphatidylcholine + H2O <=> 2-Acyl-sn-glycero-3-phosphocholine + (9Z,12Z,15Z)-Octadecatrienoic acid (R07860, EC 3.1.1.32). Catalysed by phospholipase A1/A2: A4V02_11560.
- ADP <=> ATP. ATP + NDP <=> ADP + Nucleoside triphosphate (R00331, EC 2.7.4.6). Catalysed by nucleoside-diphosphate kinase: A4V02_10245.
- L-Glutamate 5-semialdehyde <=> L-Glutamyl 5-phosphate. L-Glutamate 5-semialdehyde + Orthophosphate + NADP+ <=> L-Glutamyl 5-phosphate + NADPH + H+ (R03313, EC 1.2.1.41). Catalysed by glutamate-5-semialdehyde dehydrogenase: A4V02_13620.
- N-Acetyl-L-glutamate 5-semialdehyde <=> N-Acetyl-L-glutamate 5-phosphate. N-Acetyl-L-glutamate 5-semialdehyde + Orthophosphate + NADP+ <=> N-Acetyl-L-glutamate 5-phosphate + NADPH + H+ (R03443, EC 1.2.1.38). Catalysed by N-acetyl-gamma-glutamyl-phosphate reductase: A4V02_12345.
- sn-Glycerol 3-phosphate <=> Glycerone phosphate. sn-Glycerol 3-phosphate + NAD+ <=> Glycerone phosphate + NADH + H+ (R00842, EC 1.1.1.94). Catalysed by glycerol-3-phosphate dehydrogenase (NAD(P)+): A4V02_12045.
- sn-Glycerol 3-phosphate <=> Glycerone phosphate. sn-Glycerol 3-phosphate + NADP+ <=> Glycerone phosphate + NADPH + H+ (R00844, EC 1.1.1.94). Catalysed by glycerol-3-phosphate dehydrogenase (NAD(P)+): A4V02_12045.
- sn-Glycerol 3-phosphate <=> Glycerone phosphate. sn-Glycerol 3-phosphate + FAD <=> Glycerone phosphate + FADH2 (R00848, EC 1.1.5.3). Catalysed by glycerol-3-phosphate dehydrogenase: A4V02_00350; glycerol-3-phosphate dehydrogenase subunit B: A4V02_00345; glycerol-3-phosphate dehydrogenase subunit C: A4V02_00340.
- D-Ribulose 5-phosphate <=> D-Xylulose 5-phosphate (R01529, EC 5.1.3.1). Catalysed by ribulose-phosphate 3-epimerase: A4V02_06965.
- 2-Polyprenyl-6-methoxy-1,4-benzoquinone <=> 2-Polyprenyl-3-methyl-6-methoxy-1,4-benzoquinone. 2-Polyprenyl-6-methoxy-1,4-benzoquinone + S-Adenosyl-L-methionine <=> 2-Polyprenyl-3-methyl-6-methoxy-1,4-benzoquinone + S-Adenosyl-L-homocysteine (R08774). Catalysed by demethylmenaquinone methyltransferase / 2-methoxy-6-polyprenyl-1,4-benzoquinol methylase: A4V02_02490.
- D-Fructose 6-phosphate <=> D-Fructose 1,6-bisphosphate. ATP + D-Fructose 6-phosphate <=> ADP + D-Fructose 1,6-bisphosphate (R00756, EC 2.7.1.11). Catalysed by 6-phosphofructokinase 1: A4V02_12705.
- D-Fructose 1,6-bisphosphate <=> Glycerone phosphate + D-Glyceraldehyde 3-phosphate (R01068, EC 4.1.2.13). Catalysed by fructose-bisphosphate aldolase, class II: A4V02_09805.
- D-Glyceraldehyde 3-phosphate <=> Glycerone phosphate (R01015, EC 5.3.1.1). Catalysed by triosephosphate isomerase (TIM): A4V02_04980.
- D-Glyceraldehyde 3-phosphate <=> 3-Phospho-D-glyceroyl phosphate. D-Glyceraldehyde 3-phosphate + Orthophosphate + NAD+ <=> 3-Phospho-D-glyceroyl phosphate + NADH + H+ (R01061, EC 1.2.1.12). Catalysed by glyceraldehyde 3-phosphate dehydrogenase (phosphorylating): A4V02_11815.
- D-Glyceraldehyde 3-phosphate + D-Fructose 6-phosphate <=> D-Erythrose 4-phosphate + D-Xylulose 5-phosphate. D-Fructose 6-phosphate + D-Glyceraldehyde 3-phosphate <=> D-Erythrose 4-phosphate + D-Xylulose 5-phosphate (R01067, EC 2.2.1.1). Catalysed by transketolase: A4V02_00245.
- D-Glyceraldehyde 3-phosphate + Sedoheptulose 7-phosphate <=> D-Xylulose 5-phosphate + D-Ribose 5-phosphate. Sedoheptulose 7-phosphate + D-Glyceraldehyde 3-phosphate <=> D-Ribose 5-phosphate + D-Xylulose 5-phosphate (R01641, EC 2.2.1.1). Catalysed by transketolase: A4V02_00245.
- D-Ribose 5-phosphate <=> 5-Phospho-alpha-D-ribose 1-diphosphate. ATP + D-Ribose 5-phosphate <=> AMP + 5-Phospho-alpha-D-ribose 1-diphosphate (R01049, EC 2.7.6.1). Catalysed by ribose-phosphate pyrophosphokinase: A4V02_00615.
- D-Ribose 5-phosphate <=> D-Ribulose 5-phosphate (R01056, EC 5.3.1.6). Catalysed by ribose 5-phosphate isomerase B: A4V02_11935.
- D-Fructose 6-phosphate <=> D-Fructose 1,6-bisphosphate. D-Fructose 1,6-bisphosphate + H2O <=> D-Fructose 6-phosphate + Orthophosphate (R00762, EC 3.1.3.11). Catalysed by fructose-1,6-bisphosphatase III: A4V02_05390.
- D-Fructose 6-phosphate <=> D-Fructose 1,6-bisphosphate. Diphosphate + D-Fructose 6-phosphate <=> Orthophosphate + D-Fructose 1,6-bisphosphate (R00764, EC 2.7.1.90). Catalysed by diphosphate-dependent phosphofructokinase: A4V02_01415.
- 2-Oxoadipate <=> Glutaryl-CoA. 2-Oxoadipate + CoA + NAD+ <=> Glutaryl-CoA + CO2 + NADH + H+ (R01933, EC 1.2.1.-). Catalysed by dihydrolipoyl dehydrogenase: A4V02_05870.
- Indole <=> L-Tryptophan. L-Serine + Indole <=> L-Tryptophan + H2O (R00674, EC 4.2.1.20). Catalysed by tryptophan synthase alpha chain: A4V02_01705; tryptophan synthase beta chain: A4V02_01675; tryptophan synthase beta chain: A4V02_00435.
- meso-2,6-Diaminoheptanedioate <=> L-2-Amino-6-oxoheptanedioate. meso-2,6-Diaminoheptanedioate + NADP+ + H2O <=> L-2-Amino-6-oxoheptanedioate + Ammonia + NADPH + H+ (R02755, EC 1.4.1.16). Catalysed by diaminopimelate dehydrogenase: A4V02_06740.
- L-Arginine <=> Agmatine. L-Arginine <=> Agmatine + CO2 (R00566, EC 4.1.1.19). Catalysed by arginine decarboxylase: A4V02_08410.
- Agmatine <=> N-Carbamoylputrescine. Agmatine + H2O <=> N-Carbamoylputrescine + Ammonia (R01416, EC 3.5.3.12). Catalysed by agmatine deiminase: A4V02_02730.
- Agmatine <=> N1-[(S)-3-amino-3-carboxypropyl]agmatine. N1-[(S)-3-amino-3-carboxypropyl]agmatine + NADP+ + H2O <=> Agmatine + L-Aspartate 4-semialdehyde + NADPH + H+ (R13291, EC 1.5.1.55). Catalysed by carboxyaminopropylagmatine dehydrogenase: A4V02_11825.
- N1-[(S)-3-amino-3-carboxypropyl]agmatine <=> N1-(3-Aminopropyl)agmatine. N1-[(S)-3-amino-3-carboxypropyl]agmatine <=> N1-(3-Aminopropyl)agmatine + CO2 (R13284, EC 4.1.1.127). Catalysed by carboxyaminopropylagmatine decarboxylase: A4V02_08065.
- Prephenate <=> 3-(4-Hydroxyphenyl)pyruvate. Prephenate + NAD+ <=> 3-(4-Hydroxyphenyl)pyruvate + CO2 + NADH + H+ (R01728, EC 1.3.1.12). Catalysed by prephenate dehydrogenase: A4V02_01845.
- (S)-Malate <=> Fumarate. (S)-Malate <=> Fumarate + H2O (R01082, EC 4.2.1.2). Catalysed by fumarate hydratase, class I: A4V02_10360.
- D-Glucose 1-phosphate <=> alpha-D-Glucose 6-phosphate (R00959, EC 5.4.2.2). Catalysed by phosphoglucomutase: A4V02_08050.
- alpha-D-Glucose 6-phosphate <=> beta-D-Glucose 6-phosphate (R02739, EC 5.3.1.9). Catalysed by glucose-6-phosphate isomerase: A4V02_12040.
- alpha-D-Glucose 6-phosphate <=> beta-D-Fructose 6-phosphate (R02740, EC 5.3.1.9). Catalysed by glucose-6-phosphate isomerase: A4V02_12040.
- alpha-D-Glucose 6-phosphate <=> D-Fructose 6-phosphate (R13199, EC 5.3.1.9). Catalysed by glucose-6-phosphate isomerase: A4V02_12040.
- D-Glucose 1-phosphate <=> D-Glucose 6-phosphate (R08639, EC 5.4.2.2). Catalysed by phosphoglucomutase: A4V02_08050.
- D-Glucose 6-phosphate <=> D-Glucose. ATP + D-Glucose <=> ADP + D-Glucose 6-phosphate (R00299, EC 2.7.1.2). Catalysed by glucokinase: A4V02_02655.
- D-Glucose 6-phosphate <=> D-Fructose 6-phosphate (R00771, EC 5.3.1.9). Catalysed by glucose-6-phosphate isomerase: A4V02_12040.
- D-Glucose 6-phosphate <=> 1D-myo-Inositol 3-phosphate (R07324, EC 5.5.1.4). Catalysed by myo-inositol-1-phosphate synthase: A4V02_02120.
- 1D-myo-Inositol 3-phosphate <=> myo-Inositol. 1D-myo-Inositol 3-phosphate + H2O <=> myo-Inositol + Orthophosphate (R01187, EC 3.1.3.25). Catalysed by myo-inositol-1(or 4)-monophosphatase: A4V02_10635.
- Starch <=> D-Glucose 1-phosphate. Starch + Orthophosphate <=> Amylose + D-Glucose 1-phosphate (R02111, EC 2.4.1.1). Catalysed by glycogen phosphorylase: A4V02_02665; 4-alpha-glucanotransferase: A4V02_02195; pullulanase: A4V02_08700.
- Starch <=> Maltose + Dextrin. Starch <=> Dextrin + Maltose (R02112, EC 3.2.1.1). Catalysed by alpha-amylase: A4V02_04735; alpha-amylase: A4V02_02165.
- Maltodextrin <=> Maltose. Maltodextrin + H2O <=> Maltose (R11262, EC 3.2.1.1). Catalysed by alpha-amylase: A4V02_04735; alpha-amylase: A4V02_02165.
- L-Homoserine <=> O-Succinyl-L-homoserine. Succinyl-CoA + L-Homoserine <=> CoA + O-Succinyl-L-homoserine (R01777, EC 2.3.1.46). Catalysed by homoserine O-succinyltransferase/O-acetyltransferase: A4V02_02870.
- Succinate <=> Fumarate. Quinone + Succinate <=> Hydroquinone + Fumarate (R02164, EC 1.3.5.1). Catalysed by succinate dehydrogenase flavoprotein subunit: sdhA (A4V02_00685); succinate dehydrogenase iron-sulfur subunit: A4V02_00690; succinate dehydrogenase cytochrome b subunit: A4V02_00680.
- L-Threonine <=> 2-Oxobutanoate. L-Threonine <=> 2-Oxobutanoate + Ammonia (R00996, EC 4.3.1.19). Catalysed by threonine dehydratase: A4V02_02385.
- Penicillin <=> Penicilloic acid. Penicillin + H2O <=> Penicilloic acid (R06363, EC 3.5.2.6). Catalysed by beta-lactamase class A: A4V02_04180, A4V02_05750.
- Aminofructose 6-phosphate <=> Iminoerythrose 4-phosphate. Aminofructose 6-phosphate + D-Ribose 5-phosphate <=> Iminoerythrose 4-phosphate + Sedoheptulose 7-phosphate (R06590, EC 2.2.1.1). Catalysed by transketolase: A4V02_00245.
- AMP <=> ADP. ATP + AMP <=> 2 ADP (R00127, EC 2.7.4.3). Catalysed by adenylate kinase: A4V02_07675.
- IMP <=> 1-(5'-Phosphoribosyl)-5-formamido-4-imidazolecarboxamide. IMP + H2O <=> 1-(5'-Phosphoribosyl)-5-formamido-4-imidazolecarboxamide (R01127, EC 3.5.4.10). Catalysed by phosphoribosylaminoimidazolecarboxamide formyltransferase / IMP cyclohydrolase: A4V02_04350.
- IMP <=> Xanthosine 5'-phosphate. IMP + NAD+ + H2O <=> Xanthosine 5'-phosphate + NADH + H+ (R01130, EC 1.1.1.205). Catalysed by IMP dehydrogenase: A4V02_03125.
- Xanthosine 5'-phosphate <=> Xanthine. Xanthosine 5'-phosphate + Diphosphate <=> Xanthine + 5-Phospho-alpha-D-ribose 1-diphosphate (R02142, EC 2.4.2.8). Catalysed by hypoxanthine phosphoribosyltransferase: A4V02_07670.
- Xanthosine 5'-phosphate <=> Xanthosine. Xanthosine 5'-phosphate + H2O <=> Xanthosine + Orthophosphate (R02719, EC 3.1.3.5). Catalysed by 5'/3'-nucleotidase: A4V02_04845; 5'-nucleotidase / UDP-sugar diphosphatase: A4V02_01410.
- Xanthosine <=> Xanthine. Xanthosine + Orthophosphate <=> Xanthine + alpha-D-Ribose 1-phosphate (R02297, EC 2.4.2.1). Catalysed by purine-nucleoside phosphorylase: A4V02_09270.
- L-Asparagine <=> L-Aspartate. ATP + L-Aspartate + Ammonia <=> AMP + Diphosphate + L-Asparagine (R00483, EC 6.3.1.1). Catalysed by aspartate--ammonia ligase: A4V02_05785.
- L-Asparagine <=> L-Aspartate. L-Asparagine + H2O <=> L-Aspartate + Ammonia (R00485, EC 3.5.1.1). Catalysed by L-asparaginase: A4V02_09495.
- N-Acetylornithine <=> L-Ornithine. N-Acetylornithine + H2O <=> Acetate + L-Ornithine (R00669, EC 3.5.1.16). Catalysed by acetylornithine deacetylase: A4V02_09880.
- 5-Phosphoribosylamine <=> 5-Phospho-alpha-D-ribose 1-diphosphate. 5-Phosphoribosylamine + Diphosphate + L-Glutamate <=> L-Glutamine + 5-Phospho-alpha-D-ribose 1-diphosphate + H2O (R01072, EC 2.4.2.14). Catalysed by amidophosphoribosyltransferase: A4V02_04795, A4V02_07595.
- L-Leucine <=> 4-Methyl-2-oxopentanoate. L-Leucine + 2-Oxoglutarate <=> 4-Methyl-2-oxopentanoate + L-Glutamate (R01090, EC 2.6.1.42). Catalysed by branched-chain amino acid aminotransferase: A4V02_12055.
- alpha-D-Glucose <=> beta-D-Glucose (R01602, EC 5.1.3.3). Catalysed by aldose 1-epimerase: A4V02_02580.
- beta-D-Glucose <=> beta-D-Glucose 6-phosphate. ATP + beta-D-Glucose <=> ADP + beta-D-Glucose 6-phosphate (R01600, EC 2.7.1.2). Catalysed by glucokinase: A4V02_02655.
- alpha-D-Glucose <=> alpha-D-Glucose 6-phosphate. ATP + alpha-D-Glucose <=> ADP + alpha-D-Glucose 6-phosphate (R01786, EC 2.7.1.2). Catalysed by glucokinase: A4V02_02655.
- N-Acetylornithine <=> N-Acetyl-L-glutamate 5-semialdehyde. N-Acetylornithine + 2-Oxoglutarate <=> N-Acetyl-L-glutamate 5-semialdehyde + L-Glutamate (R02283, EC 2.6.1.11). Catalysed by acetylornithine/N-succinyldiaminopimelate aminotransferase: A4V02_12340.
- Bilirubin beta-diglucuronide <=> D-Urobilinogen. Bilirubin beta-diglucuronide + 2 H2O + 3 Reduced acceptor <=> D-Urobilinogen + 2 D-Glucuronate + 3 Acceptor (R04979, EC 3.2.1.31). Catalysed by beta-glucuronidase: A4V02_09080.
- Prunasin <=> Mandelonitrile. Prunasin + H2O <=> Mandelonitrile + D-Glucose (R02558, EC 3.2.1.21). Catalysed by beta-glucosidase: A4V02_00970, A4V02_01250, A4V02_04355, A4V02_08545, A4V02_09070, A4V02_09075, A4V02_13290.
- Prunasin <=> Amygdalin. Prunasin + D-Glucose <=> Amygdalin + H2O (R02985, EC 3.2.1.21). Catalysed by beta-glucosidase: A4V02_00970, A4V02_01250, A4V02_04355, A4V02_08545, A4V02_09070, A4V02_09075, A4V02_13290.
- 5-Phosphoribosylamine <=> 5'-Phosphoribosylglycinamide. ATP + 5-Phosphoribosylamine + Glycine <=> ADP + Orthophosphate + 5'-Phosphoribosylglycinamide (R04144, EC 6.3.4.13). Catalysed by phosphoribosylamine---glycine ligase: A4V02_11065.
- 5'-Phosphoribosylglycinamide <=> 5'-Phosphoribosyl-N-formylglycinamide. 10-Formyltetrahydrofolate + 5'-Phosphoribosylglycinamide <=> Tetrahydrofolate + 5'-Phosphoribosyl-N-formylglycinamide (R04325, EC 2.1.2.2). Catalysed by phosphoribosylglycinamide formyltransferase 1: A4V02_12380.
- 5'-Phosphoribosyl-N-formylglycinamide <=> 2-(Formamido)-N1-(5'-phosphoribosyl)acetamidine. ATP + 5'-Phosphoribosyl-N-formylglycinamide + L-Glutamine + H2O <=> ADP + Orthophosphate + 2-(Formamido)-N1-(5'-phosphoribosyl)acetamidine + L-Glutamate (R04463, EC 6.3.5.3). Catalysed by phosphoribosylformylglycinamidine synthase: A4V02_04790.
- 2-(Formamido)-N1-(5'-phosphoribosyl)acetamidine <=> Aminoimidazole ribotide. ATP + 2-(Formamido)-N1-(5'-phosphoribosyl)acetamidine <=> ADP + Orthophosphate + Aminoimidazole ribotide (R04208, EC 6.3.3.1). Catalysed by phosphoribosylformylglycinamidine cyclo-ligase: A4V02_09345.
- 5-Carboxyamino-1-(5-phospho-D-ribosyl)imidazole <=> 1-(5-Phospho-D-ribosyl)-5-amino-4-imidazolecarboxylate (R07405, EC 5.4.99.18). Catalysed by 5-(carboxyamino)imidazole ribonucleotide mutase: A4V02_08390.
- 1-(5-Phospho-D-ribosyl)-5-amino-4-imidazolecarboxylate <=> 1-(5'-Phosphoribosyl)-5-amino-4-(N-succinocarboxamide)-imidazole. ATP + 1-(5-Phospho-D-ribosyl)-5-amino-4-imidazolecarboxylate + L-Aspartate <=> ADP + Orthophosphate + 1-(5'-Phosphoribosyl)-5-amino-4-(N-succinocarboxamide)-imidazole (R04591, EC 6.3.2.6). Catalysed by phosphoribosylaminoimidazole-succinocarboxamide synthase: A4V02_02495.
- 1-(5'-Phosphoribosyl)-5-amino-4-(N-succinocarboxamide)-imidazole <=> 1-(5'-Phosphoribosyl)-5-amino-4-imidazolecarboxamide. 1-(5'-Phosphoribosyl)-5-amino-4-(N-succinocarboxamide)-imidazole <=> Fumarate + 1-(5'-Phosphoribosyl)-5-amino-4-imidazolecarboxamide (R04559, EC 4.3.2.2). Catalysed by adenylosuccinate lyase: A4V02_02485.
- 1-(5'-Phosphoribosyl)-5-amino-4-imidazolecarboxamide <=> 1-(5'-Phosphoribosyl)-5-formamido-4-imidazolecarboxamide. 10-Formyltetrahydrofolate + 1-(5'-Phosphoribosyl)-5-amino-4-imidazolecarboxamide <=> Tetrahydrofolate + 1-(5'-Phosphoribosyl)-5-formamido-4-imidazolecarboxamide (R04560, EC 2.1.2.3). Catalysed by phosphoribosylaminoimidazolecarboxamide formyltransferase / IMP cyclohydrolase: A4V02_04350.
- 5'-Phosphoribosylglycinamide <=> 5'-Phosphoribosyl-N-formylglycinamide. Formate + ATP + 5'-Phosphoribosylglycinamide <=> ADP + Orthophosphate + 5'-Phosphoribosyl-N-formylglycinamide (R06974, EC 6.3.1.21). Catalysed by phosphoribosylglycinamide formyltransferase 2: A4V02_01500.
- 2-Octaprenyl-6-methoxy-1,4-benzoquinone <=> 2-Octaprenyl-3-methyl-6-methoxy-1,4-benzoquinone. 2-Octaprenyl-6-methoxy-1,4-benzoquinone + S-Adenosyl-L-methionine <=> 2-Octaprenyl-3-methyl-6-methoxy-1,4-benzoquinone + S-Adenosyl-L-homocysteine (R04990). Catalysed by demethylmenaquinone methyltransferase / 2-methoxy-6-polyprenyl-1,4-benzoquinol methylase: A4V02_02490.
- UDP-glucose <=> Amylose. UDP-glucose + Amylose <=> UDP + Amylose (R00292, EC 2.4.1.11). Catalysed by glycogen synthase: A4V02_02170.
- D-Fructose <=> D-Fructose 6-phosphate. ATP + D-Fructose <=> ADP + D-Fructose 6-phosphate (R00760, EC 2.7.1.4). Catalysed by fructokinase: A4V02_07610.
- Sucrose <=> D-Fructose. Sucrose + H2O <=> D-Fructose + D-Glucose (R00801, EC 3.2.1.20). Catalysed by alpha-glucosidase: A4V02_12210.
- Enzyme N6-(dihydrolipoyl)lysine + NAD+ <=> Enzyme N6-(lipoyl)lysine + NADH + H+ (R07618, EC 1.8.1.4). Catalysed by dihydrolipoyl dehydrogenase: A4V02_05870.

Other genes on the map:
- A4V02_06535: pyruvate, phosphate dikinase [K01006; EC 2.7.9.1]
- A4V02_02735: acyltransferase [K12251; EC 3.5.1.53]

This pathway is Biosynthesis of secondary metabolites - Muribaculum intestinale.
KEGG pathway pary01110

Modules complete in this genome:
- Lysine biosynthesis, DAP aminotransferase pathway, aspartate => lysine (M00527)
- Valine/isoleucine biosynthesis, pyruvate => valine / 2-oxobutanoate => isoleucine (M00019)
- Cysteine biosynthesis, serine => cysteine (M00021)
- Tryptophan biosynthesis, chorismate => tryptophan (M00023)
- Riboflavin biosynthesis, plants and bacteria, GTP => riboflavin/FMN/FAD (M00125)
- Histidine biosynthesis, PRPP => histidine (M00026)
- Leucine biosynthesis, 2-oxoisovalerate => 2-oxoisocaproate (M00432)
- dTDP-L-Rha biosynthesis, Glc-1P => dTDP-L-Rha (M00793)
